Valine, leucine and isoleucine degradation in Mycoplasma fermentans (strain JER)
Subsystem of Path2Models BMID000000141146, a genome-scale metabolic model of Mycoplasma fermentans (strain JER). It holds 5 reactions and 4 genes.
The model assigns no subsystems; reactions are grouped by the KEGG pathway of their KEGG reaction, so a group may be only a fragment of its pathway. Arrows are two-way because the pipeline did not curate directions.

1. R07603, EC 1.2.4.4
   2 H(+) + (S)-3-methyl-2-oxovalerate + Thiamine diphosphate <=> CO(2) + 2-Methyl-1-hydroxybutyl-TPP  (intracellular)
   Genes: MFE_06870

2. R07604, EC 1.2.4.4
   H(+) + [Dihydrolipoyllysine-residue (2-methylpropanoyl)transferase] S-(2-methylbutanoyl)dihydrolipoyllysine + Thiamine diphosphate <=> 2-Methyl-1-hydroxybutyl-TPP + Enzyme N6-(lipoyl)lysine  (intracellular)
   Genes: MFE_06870

3. enzyme N6-(dihydrolipoyl)lysine:NAD+ oxidoreductase, EC 1.8.1.4
   H(+) + NADH(2-) + Enzyme N6-(lipoyl)lysine <=> dihydrolipoylprotein + NAD(+)  (intracellular)
   Genes: MFE_06870 or MFE_06880 or MFE_06890 or MFE_06900

4. (S)-2-methylbutanoyl-CoA:enzyme N6-(dihydrolipoyl)lysine S-(2-methylbutanoyl)transferase, EC 2.3.1.168
   dihydrolipoylprotein + 2-methylbutanoyl-CoA <=> CoA + [Dihydrolipoyllysine-residue (2-methylpropanoyl)transferase] S-(2-methylbutanoyl)dihydrolipoyllysine  (intracellular)
   Genes: MFE_06870

5. L-Valine:2-oxoglutarate aminotransferase, EC 2.6.1.42, 2.6.1.6
   3-methyl-2-oxobutanoate + L-glutamate <=> L-valine zwitterion + 2-oxoglutarate  (intracellular)